AGORA2 Escherichia coli TT12B: Alanine and aspartate metabolism
Organism: Escherichia coli TT12B
10 reactions and 12 genes.

reaction | equation | compartment | EC | gene rule | PMID
Alanine Racemase | L-alanine ⇌ D-alanine | cytosol | 5.1.1.1 | 1005555.3.1858.peg or 1005555.3.5081.peg | -
D-alanine--D-alanine ligase (EC 6.3.2.4) | 2 D-alanine + ATP → ADP + D-Alanyl-D-alanine + proton + hydrogenphosphate | cytosol | 6.3.2.4 | - | -
D-Amino acid dehydrogenase | D-alanine + Flavin adenine dinucleotide oxidized + Water → Flavin adenine dinucleotide reduced + Ammonium + Pyruvate | cytosol | 1.4.99.1 | BC50_RS16050 | -
Argininosuccinate Lyase | N(omega)-(L-Arginino)succinate ⇌ L-arginine + Fumarate | cytosol | 4.3.2.1 | 1005555.3.1763_25.peg or 1005555.3.4988_26.peg | -
Argininosuccinate Synthase | L-aspartate + ATP + L-citrulline → AMP + N(omega)-(L-Arginino)succinate + proton + Diphosphate | cytosol | 6.3.4.5 | 1005555.3.4104_23.peg | -
Asparagine Synthase (Glutamine-Hydrolysing) | L-aspartate + ATP + L-glutamine + Water → AMP + L-asparagine + L-glutamate + proton + Diphosphate | cytosol | 6.3.5.4 | 1005555.3.1009_11.peg | -
L-Asparagine Amidohydrolase / Cyanoamino Acid Metabolism / Nitrogen Metabolism Ec:3.5.1.1 Ec:3.5.1.38 | L-asparagine + Water → L-aspartate + Ammonium | cytosol | 3.5.1.38 | 1005555.3.2561_16.peg or 1005555.3.3882_15.peg | -
asparagine synthetase | L-aspartate + ATP + Ammonium → AMP + L-asparagine + proton + Diphosphate | cytosol | 6.3.1.1 | 1005555.3.4768.peg | -
L-aspartase | L-aspartate → Fumarate + Ammonium | cytosol | 4.3.1.1 | BC50_RS00680 | -
Aspartate Transaminase | 2-Oxoglutarate + L-aspartate ⇌ L-glutamate + Oxaloacetate | cytosol | 2.6.1.1 | 1005555.3.1327.peg | -

Genes: 1005555.3.1858.peg, 1005555.3.5081.peg, 1005555.3.1763_25.peg, 1005555.3.4988_26.peg, 1005555.3.4104_23.peg, 1005555.3.1009_11.peg, 1005555.3.4768.peg, BC50_RS00680, 1005555.3.1327.peg, BC50_RS16050, 1005555.3.2561_16.peg, 1005555.3.3882_15.peg